Automatically generated model for Zebrafish-Full-het - Zebrafish-Full-het (SimonLammmm/ad-pd-retinoid): Methionine Metabolism
Organism: an organism or community that the file does not name
5 reactions.
The model file names no subsystems; reactions are grouped by the subsystem or pathway that their identifiers have in BiGG, VMH, KEGG or MetaCyc, so a group may be only a fragment of its pathway.

- L-Homocysteine + 5-Methyltetrahydrofolate => L-Methionine + 5,6,7,8-Tetrahydrofolate in the cytoplasm. 5-Methyltetrahydrofolate:L-homocysteine S-methyltransferase [cytosol] (EC 2.1.1.13), no gene assigned.
- H2O + ATP + L-Methionine => Phosphate + Diphosphate + S-Adenosyl-L-methionine in the cytoplasm. ATP:L-methionine S-adenosyltransferase [cytosol] (EC 2.5.1.6), no gene assigned.
- S-Adenosyl-L-methionine + L-Homocysteine => S-Adenosyl-L-homocysteine + L-Methionine in the cytoplasm. S-Adenosyl-L-methionine:L-homocysteine S-methyltransferase [cytosol] (EC 2.1.1.10), no gene assigned.
- L-Serine + L-Homocysteine => H2O + L-Cystathionine in the cytoplasm. L-serine hydro-lyase (adding homocysteine; L-cystathionine-forming) [cytosol] (EC 4.2.1.22), no gene assigned.
- H2O + L-Cystathionine => Ammonia + L-Cysteine + 2-Oxobutanoate in the cytoplasm. L-cystathionine cysteine-lyase (deaminating; 2-oxobutanoate-forming) [cytosol] (EC 4.4.1.1), no gene assigned.